Path2Models BMID000000140269: D-Arginine and D-ornithine metabolism
Organism: Pongo abelii
3 reactions and 1 gene.
The model assigns no subsystems; reactions are grouped by the KEGG pathway of their KEGG reaction, so a group may be only a fragment of its pathway. Arrows are two-way because the pipeline did not curate directions.

- NH4(+) + 5-amino-2-oxopentanoic acid zwitterion + hydrogen peroxide <=> D-ornithinium(1+) + H2O + dioxygen in the intracellular. D-Ornithine:oxygen oxidoreductase (deaminating) (EC 1.4.3.3), encoded by DAO. KEGG R02457.
- D-argininium(1+) + H2O + dioxygen <=> 5-guanidino-2-oxopentanoate + NH4(+) + hydrogen peroxide in the intracellular. D-Arginine:oxygen oxidoreductase (deaminating) (EC 1.4.3.3), encoded by DAO. KEGG R02923.
- D-ornithinium(1+) + a 2-oxocarboxylate <=> 5-amino-2-oxopentanoic acid zwitterion + a D-amino acid in the intracellular. D-Ornithine:2-oxoglutarate aminotransferase (EC 2.6.1.21), encoded by DAO. KEGG R02459.